One subsystem of Path2Models BMID000000141915, a genome-scale metabolic model of Lactobacillus plantarum (strain JDM1): 12 reactions and 13 genes.
The model assigns no subsystems; reactions are grouped by the KEGG pathway of their KEGG reaction, so a group may be only a fragment of its pathway. Arrows are two-way because the pipeline did not curate directions.

reaction | equation | compartment | EC | gene rule | PMID
Succinate-semialdehyde:NADP+ oxidoreductase | 2 H(+) + succinate(2-) + NADPH ⇌ 4-oxobutanoate + H2O + NADP(+) | intracellular | 1.2.1.16, 1.2.1.79 | JDM1_2465 or MetaCyc_GHFY_2539_MONOMER | -
Succinate-semialdehyde:NAD+ oxidoreductase | 2 H(+) + NADH(2-) + succinate(2-) ⇌ 4-oxobutanoate + H2O + NAD(+) | intracellular | 1.2.1.16, 1.2.1.24 | JDM1_2465 | -
3,4-dihydroxyphenylethyleneglycol:NAD+ oxidoreductase | 3,4-dihydroxyphenylethyleneglycol + NAD(+) ⇌ H(+) + NADH(2-) + 3,4-dihydroxymandelaldehyde | intracellular | 1.1.1.1 | JDM1_1399 or JDM1_2308 or JDM1_2930 or MetaCyc_GHFY_1439_MONOMER or MetaCyc_GHFY_2382_MONOMER or MetaCyc_GHFY_3008_MONOMER | -
4-hydroxyphenylacetate,NADH:oxygen oxidoreductase (3-hydroxylating) | H2O + (3,4-dihydroxyphenyl)acetate + NAD(+) ⇌ H(+) + NADH(2-) + dioxygen + 4-hydroxyphenylacetate | intracellular | 1.14.14.9 | JDM1_0079 | -
3-Hydroxyphenylacetate,NADH:oxygen oxidoreductase (3-hydroxylating) | H2O + (3,4-dihydroxyphenyl)acetate + NAD(+) ⇌ H(+) + NADH(2-) + 3-hydroxyphenylacetate + dioxygen | intracellular | 1.14.14.9 | JDM1_0079 | -
4-Hydroxyphenylethanol:NAD+ oxidoreductase | H(+) + NADH(2-) + (4-hydroxyphenyl)acetaldehyde ⇌ 2-(4-hydroxyphenyl)ethanol + NAD(+) | intracellular | 1.1.1.1, 1.1.1.90 | JDM1_2435 or MetaCyc_GHFY_1439_MONOMER or MetaCyc_GHFY_2382_MONOMER or MetaCyc_GHFY_3008_MONOMER | -
L-Tyrosine:oxygen oxidoreductase (deaminating) | H(+) + H2O + dioxygen + L-tyrosine zwitterion ⇌ H(+) + NH4(+) + 3-(4-hydroxyphenyl)pyruvate + hydrogen peroxide | intracellular | 1.4.3.2 | JDM1_2052 | -
L-tyrosine:2-oxoglutarate aminotransferase | 2-oxoglutarate + L-tyrosine zwitterion ⇌ 3-(4-hydroxyphenyl)pyruvate + L-glutamate | intracellular | 2.6.1.1, 2.6.1.5, 2.6.1.57, 2.6.1.9 | JDM1_2052 | -
L-tyrosine:pyruvate aminotransferase | pyruvate + L-tyrosine zwitterion ⇌ 3-(4-hydroxyphenyl)pyruvate + L-alanine zwitterion | intracellular | 2.6.1.58 | JDM1_2052 | -
R04895 | 2-oxohept-3-enedioate + H2O ⇌ 4-hydroxy-2-ketopimelate | intracellular | 4.2.1.- | JDM1_2934 | -
R04131 | H2O + 2-Oxohept-3-enedioate ⇌ 4-hydroxy-2-ketopimelate | intracellular | 4.2.1.- | JDM1_2934 | -
R03943 | H(+) + S-adenosyl-L-homocysteine + Hordenine ⇌ S-adenosyl-L-methionine + N-methyltyraminium | intracellular | 2.1.1.- | JDM1_2583 | -

Subsystem: Tyrosine metabolism